One subsystem of F2R14 (sirno/niche_expansion_data), a genome-scale metabolic model of an organism or community that the file does not name: 16 reactions and 17 genes.
The model file names no subsystems; reactions are grouped by the subsystem or pathway that their identifiers have in BiGG, VMH, KEGG or MetaCyc, so a group may be only a fragment of its pathway.

reaction | equation | compartment | EC | gene rule | PMID
Phosphoribosylpyrophosphate synthetase | ATP + Alpha-D-Ribose 5-phosphate ⇌ AMP + H+ + 5-Phospho-alpha-D-ribose 1-diphosphate | cytosol | 2.7.6.1 | SEED_fig_6666666_304703_peg_3775 | -
ATP phosphoribosyltransferase | ATP + 5-Phospho-alpha-D-ribose 1-diphosphate → Diphosphate + 1-(5-Phosphoribosyl)-ATP | cytosol | 2.4.2.17 | SEED_fig_6666666_304703_peg_3567 | -
Phosphoribosyl-ATP pyrophosphatase | H2O + 1-(5-Phosphoribosyl)-ATP → H+ + Diphosphate + 1-(5-Phosphoribosyl)-AMP | cytosol | 3.6.1.31 | SEED_fig_6666666_304703_peg_1174 or SEED_fig_6666666_304703_peg_2868 | -
Phosphoribosyl-AMP cyclohydrolase | H2O + 1-(5-Phosphoribosyl)-AMP → 1-(5-Phosphoribosyl)-5-[(5-phosphoribosylamino)methylideneamino]imidazole-4-carboxamide | cytosol | 3.5.4.19 | SEED_fig_6666666_304703_peg_1174 | -
1-(5-phosphoribosyl)-5-[(5-phosphoribosylamino)methylideneamino)imidazole-4-carboxamide isomerase | 1-(5-Phosphoribosyl)-5-[(5-phosphoribosylamino)methylideneamino]imidazole-4-carboxamide ⇌ 5-[(5-phospho-1-deoxyribulos-1-ylamino)methylideneamino]-1-(5-phosphoribosyl)imidazole-4-carboxamide | cytosol | 5.3.1.16 | SEED_fig_6666666_304703_peg_2864 | -
Imidazole-glycerol-3-phosphate synthase | L-Glutamine + 5-[(5-phospho-1-deoxyribulos-1-ylamino)methylideneamino]-1-(5-phosphoribosyl)imidazole-4-carboxamide → 5-Amino-1-(5-Phospho-D-ribosyl)imidazole-4-carboxamide + D-erythro-1-(Imidazol-4-yl)glycerol 3-phosphate + L-Glutamate + H+ | cytosol | 4.1.3.- | SEED_fig_6666666_304703_peg_2867 or (SEED_fig_6666666_304703_peg_2861 and SEED_fig_6666666_304703_peg_2867) | -
Imidazoleglycerol-phosphate dehydratase | D-erythro-1-(Imidazol-4-yl)glycerol 3-phosphate → H2O + 3-(Imidazol-4-yl)-2-oxopropyl phosphate | cytosol | 4.2.1.19 | SEED_fig_6666666_304703_peg_2860 | -
Histidinol-phosphate transaminase | L-Glutamate + 3-(Imidazol-4-yl)-2-oxopropyl phosphate → 2-Oxoglutarate + L-Histidinol phosphate | cytosol | 2.6.1.9 | SEED_fig_6666666_304703_peg_3397 or SEED_fig_6666666_304703_peg_3638 | -
Histidinol-phosphatase | H2O + L-Histidinol phosphate → L-Histidinol + Phosphate | cytosol | 3.1.3.15 | SEED_fig_6666666_304703_peg_3388 | -
Histidinol dehydrogenase | H2O + L-Histidinol + 2 NAD+ → 3 H+ + L-Histidine + 2 NADH | cytosol | 1.1.1.23 | SEED_fig_6666666_304703_peg_1410 | -
Histidase r | L-Histidine → Ammonium + Urocanate | cytosol | 4.3.1.3 | SEED_fig_6666666_304703_peg_3214 | -
Urocanase | H2O + Urocanate → 4-Imidazolone-5-propanoate | cytosol | 4.2.1.49 | SEED_fig_6666666_304703_peg_3212 | -
Imidazolonepropionase | H2O + 4-Imidazolone-5-propanoate → H+ + N-Formimidoyl-L-glutamate | cytosol | 3.5.2.7 | SEED_fig_6666666_304703_peg_3215 | -
Formimidoylglutamase | H+ + H2O + N-Formimidoyl-L-glutamate → L-Glutamate + Formamide | cytosol | 3.5.3.8 | - | -
FORGLUIH | 2 H+ + H2O + N-Formimidoyl-L-glutamate → Ammonia + N-Formyl-L-glutamate | cytosol | 3.5.3.13 | SEED_fig_6666666_304703_peg_3216 | -
N-Formyl-L-glutamate amidohydrolase | H2O + N-Formyl-L-glutamate → Formate + L-Glutamate + 2 H+ | cytosol | 3.5.1.68 | SEED_fig_6666666_304703_peg_3213 | -

Subsystem: Histidine metabolism